37326.9 (emmamglass/ProbioticsAndWomensHealth): Fatty acid elongation
Organism: Nocardia brasiliensis
26 reactions and 45 genes.
The model file names no subsystems; reactions are grouped by the subsystem or pathway that their identifiers have in BiGG, VMH, KEGG or MetaCyc, so a group may be only a fragment of its pathway.
The model names genes by KEGG entries, such as dex:HWD60_13890. These are probably homologs, not this organism's own genes.

- (S)-3-Hydroxyacyl-CoA <=> trans-2-Enoyl-CoA + H2O in the cytosol. (3S)-3-Hydroxyacyl-CoA hydro-lyase (EC 4.2.1.-, 4.2.1.134, 4.2.1.17), encoded by dex:HWD60_13890.
- 3-Oxododecanoyl-CoA + CoA <=> Acetyl-CoA + Decanoyl-CoA in the cytosol. 3-ketoacyl-CoA thiolase (EC 2.3.1.16), encoded by nbr:O3I_035060 or nbr:O3I_032645 or nbr:O3I_005245 or nfa:NFA_35170 or nbr:O3I_003405 or nbr:O3I_041725 or nbr:O3I_041190.
- Butyryl-CoA + Acetyl-CoA <=> 3-Oxohexanoyl-CoA + CoA in the cytosol. Acetyl-Coa C-Acyltransferase, Putative / 3-Ketoacyl-Coa Thiolase, Putative (EC 2.3.1.16, 2.3.1.9), encoded by ncy:NOCYR_2472 or nno:NONO_c37230 or reh:H16_A2148 or nbr:O3I_035060 or nbr:O3I_040580 or nbr:O3I_032645 or nbr:O3I_002865 or nbr:O3I_005245 or nbr:O3I_003935 or nbr:O3I_036515 or nfa:NFA_35170 or nbr:O3I_014030 or nbr:O3I_002800 or nbr:O3I_002885 or nbr:O3I_006345 or asd:AS9A_0436 or nbr:O3I_003405 or nbr:O3I_040660 or nbr:O3I_014020 or nbr:O3I_041725 or nbr:O3I_041190 or nbr:O3I_001380 or nbr:O3I_014315 or dti:Desti_5426.
- NADH + H+ + 3-Oxohexanoyl-CoA <=> NAD + (S)-Hydroxyhexanoyl-CoA in the cytosol. 3-Hydroxyacyl-Coa Dehydrogenase (C6:0) (EC 1.1.1.211, 1.1.1.35), encoded by nbr:O3I_001385 or cbw:RR42_s3042.
- (S)-Hydroxyhexanoyl-CoA <=> (2E)-Hexenoyl-CoA + H2O in the cytosol. Enoyl-Coa Hydratase (C6:0) (EC 4.2.1.-, 4.2.1.17, 4.2.1.74), encoded by reb:XU06_25025 or dex:HWD60_13890 or nbr:O3I_002090 or nbr:O3I_006115 or nbr:O3I_010045 or nbr:O3I_040575 or nbr:O3I_001385 or nbr:O3I_029395 or nbr:O3I_032210 or nbr:O3I_037745 or nbr:O3I_002770 or nbr:O3I_002830 or nbr:O3I_002925 or nbr:O3I_004110 or nbr:O3I_006105 or nbr:O3I_039970 or nbr:O3I_003790.
- NADPH + H+ + (2E)-Hexenoyl-CoA <=> NADP + Hexanoyl-CoA in the cytosol. Trans-Hex-2-Enoyl-Coa Reductase (EC 1.3.1.38, 1.3.1.8), encoded by lab:LA76x_3791.
- Acetyl-CoA + Hexanoyl-CoA <=> 3-Oxooctanoyl-CoA + CoA in the cytosol. Acetyl-Coa C-Acyltransferase, Putative / 3-Ketoacyl-Coa Thiolase, Putative (EC 2.3.1.16), encoded by nbr:O3I_035060 or nbr:O3I_032645 or nbr:O3I_005245 or nfa:NFA_35170 or nbr:O3I_003405 or nbr:O3I_041725 or nbr:O3I_041190.
- NADH + H+ + 3-Oxooctanoyl-CoA <=> NAD + (S)-Hydroxyoctanoyl-CoA in the cytosol. 3-Hydroxyacyl-Coa Dehydrogenase (C8:0) (EC 1.1.1.211, 1.1.1.35), encoded by nbr:O3I_001385 or cbw:RR42_s3042.
- (S)-Hydroxyoctanoyl-CoA <=> (2E)-Octenoyl-CoA + H2O in the cytosol. Enoyl-Coa Hydratase (C8:0) (EC 4.2.1.17, 4.2.1.74), encoded by reb:XU06_25025 or dex:HWD60_13890 or nbr:O3I_002090 or nbr:O3I_006115 or nbr:O3I_010045 or nbr:O3I_040575 or nbr:O3I_001385 or nbr:O3I_029395 or nbr:O3I_032210 or nbr:O3I_037745 or nbr:O3I_002770 or nbr:O3I_002830 or nbr:O3I_002925 or nbr:O3I_004110 or nbr:O3I_006105 or nbr:O3I_039970 or nbr:O3I_003790.
- NADPH + H+ + (2E)-Octenoyl-CoA <=> NADP + Octanoyl-CoA in the cytosol. Trans-Oct-2-Enoyl-Coa Reductase (EC 1.3.1.38, 1.3.1.8), encoded by lab:LA76x_3791.
- 3-Oxodecanoyl-CoA + CoA <=> Acetyl-CoA + Octanoyl-CoA in the cytosol. 3-ketoacyl-CoA thiolase (EC 2.3.1.16), encoded by nbr:O3I_035060 or nbr:O3I_032645 or nbr:O3I_005245 or nfa:NFA_35170 or nbr:O3I_003405 or nbr:O3I_041725 or nbr:O3I_041190.
- 3-Oxopalmitoyl-CoA + CoA <=> Acetyl-CoA + Myristoyl-CoA in the cytosol. 3-ketoacyl-CoA thiolase (EC 2.3.1.155, 2.3.1.16), encoded by nbr:O3I_035060 or nbr:O3I_032645 or nbr:O3I_005245 or nfa:NFA_35170 or nbr:O3I_003405 or nbr:O3I_041725 or nbr:O3I_041190.
- 3-Oxotetradecanoyl-CoA + CoA <=> Acetyl-CoA + Lauroyl-CoA in the cytosol. 3-ketoacyl-CoA thiolase (EC 2.3.1.16), encoded by nbr:O3I_035060 or nbr:O3I_032645 or nbr:O3I_005245 or nfa:NFA_35170 or nbr:O3I_003405 or nbr:O3I_041725 or nbr:O3I_041190.
- NADP + Lauroyl-CoA <=> NADPH + H+ + (2E)-Dodecenoyl-CoA in the cytosol. NADPH-dependent trans-2-enoyl-CoA reductase (EC 1.3.1.38, 1.3.1.8), encoded by lab:LA76x_3791.
- (S)-3-Hydroxydodecanoyl-CoA <=> (2E)-Dodecenoyl-CoA + H2O in the cytosol. Enoyl-Coa Hydratase (C12:0) (EC 4.2.1.17, 4.2.1.74), encoded by reb:XU06_25025 or dex:HWD60_13890 or nbr:O3I_002090 or nbr:O3I_006115 or nbr:O3I_010045 or nbr:O3I_040575 or nbr:O3I_001385 or nbr:O3I_029395 or nbr:O3I_032210 or nbr:O3I_037745 or nbr:O3I_002770 or nbr:O3I_002830 or nbr:O3I_002925 or nbr:O3I_004110 or nbr:O3I_006105 or nbr:O3I_039970 or nbr:O3I_003790.
- NADPH + H+ + (2E)-Tetradecenoyl-CoA <=> NADP + Myristoyl-CoA in the cytosol. Trans-Tetradec-2-Enoyl-Coa Reductase (EC 1.3.1.38, 1.3.1.8), encoded by lab:LA76x_3791.
- NADPH + H+ + (2E)-Decenoyl-CoA <=> NADP + Decanoyl-CoA in the cytosol. Trans-Dec-2-Enoyl-Coa Reductase (EC 1.3.1.38, 1.3.1.8), encoded by lab:LA76x_3791.
- NADH + H+ + 3-Oxododecanoyl-CoA <=> NAD + (S)-3-Hydroxydodecanoyl-CoA in the cytosol. 3-Hydroxyacyl-Coa Dehydrogenase (C12:0) (EC 1.1.1.211, 1.1.1.35), encoded by nbr:O3I_001385 or cbw:RR42_s3042.
- NADH + H+ + 3-Oxotetradecanoyl-CoA <=> NAD + (S)-3-Hydroxytetradecanoyl-CoA in the cytosol. 3-Hydroxyacyl-Coa Dehydrogenase (C14:0) (EC 1.1.1.211, 1.1.1.35), encoded by nbr:O3I_001385 or cbw:RR42_s3042.
- (S)-3-Hydroxytetradecanoyl-CoA <=> (2E)-Tetradecenoyl-CoA + H2O in the cytosol. Enoyl-Coa Hydratase (C14:0) (EC 4.2.1.17, 4.2.1.74), encoded by reb:XU06_25025 or dex:HWD60_13890 or nbr:O3I_002090 or nbr:O3I_006115 or nbr:O3I_010045 or nbr:O3I_040575 or nbr:O3I_001385 or nbr:O3I_029395 or nbr:O3I_032210 or nbr:O3I_037745 or nbr:O3I_002770 or nbr:O3I_002830 or nbr:O3I_002925 or nbr:O3I_004110 or nbr:O3I_006105 or nbr:O3I_039970 or nbr:O3I_003790.
- NADH + H+ + 3-Oxopalmitoyl-CoA <=> NAD + (S)-3-Hydroxyhexadecanoyl-CoA in the cytosol. 3-Hydroxyacyl-Coa Dehydrogenase (C16:0) (EC 1.1.1.211, 1.1.1.35), encoded by nbr:O3I_001385 or cbw:RR42_s3042.
- (S)-3-Hydroxyhexadecanoyl-CoA <=> (2E)-Hexadecenoyl-CoA + H2O in the cytosol. Enoyl-Coa Hydratase (C16:0) (EC 4.2.1.17, 4.2.1.74), encoded by reb:XU06_25025 or dex:HWD60_13890 or nbr:O3I_002090 or nbr:O3I_006115 or nbr:O3I_010045 or nbr:O3I_040575 or nbr:O3I_001385 or nbr:O3I_029395 or nbr:O3I_032210 or nbr:O3I_037745 or nbr:O3I_002770 or nbr:O3I_002830 or nbr:O3I_002925 or nbr:O3I_004110 or nbr:O3I_006105 or nbr:O3I_039970 or nbr:O3I_003790.
- NADPH + H+ + (2E)-Hexadecenoyl-CoA <=> NADP + Palmitoyl-CoA in the cytosol. Hexadecanoyl-Coa:Nadp+ Trans-2-Oxidoreductase; (EC 1.3.1.38, 1.3.1.8), encoded by lab:LA76x_3791.
- H2O + Palmitoyl-CoA => CoA + H+ + Palmitate in the cytosol. Palmitoyl-Coa Deacylase (EC 3.1.2.2, 3.1.2.22), encoded by oac:Oscil6304_2325 or mic:Mic7113_1996.
- NADH + H+ + 3-Oxodecanoyl-CoA <=> NAD + (S)-Hydroxydecanoyl-CoA in the cytosol. 3-Hydroxyacyl-Coa Dehydrogenase (C10:0) (EC 1.1.1.211, 1.1.1.35), encoded by cbw:RR42_s3042.
- (S)-Hydroxydecanoyl-CoA <=> (2E)-Decenoyl-CoA + H2O in the cytosol. Enoyl-Coa Hydratase (C10:0) (EC 4.2.1.17, 4.2.1.74), encoded by reb:XU06_25025 or dex:HWD60_13890 or nbr:O3I_002090 or nbr:O3I_006115 or nbr:O3I_010045 or nbr:O3I_040575 or nbr:O3I_001385 or nbr:O3I_029395 or nbr:O3I_032210 or nbr:O3I_037745 or nbr:O3I_002770 or nbr:O3I_002830 or nbr:O3I_002925 or nbr:O3I_004110 or nbr:O3I_006105 or nbr:O3I_039970 or nbr:O3I_003790.

Genes: ncy:NOCYR_2472, nno:NONO_c37230, reh:H16_A2148, nbr:O3I_035060, nbr:O3I_040580, nbr:O3I_032645, nbr:O3I_002865, nbr:O3I_005245, nbr:O3I_003935, nbr:O3I_036515, nfa:NFA_35170, nbr:O3I_014030, nbr:O3I_002800, nbr:O3I_002885, nbr:O3I_006345, asd:AS9A_0436, nbr:O3I_003405, nbr:O3I_040660, nbr:O3I_014020, nbr:O3I_041725, nbr:O3I_041190, nbr:O3I_001380, nbr:O3I_014315, dti:Desti_5426, reb:XU06_25025, dex:HWD60_13890, nbr:O3I_002090, nbr:O3I_006115, nbr:O3I_010045, nbr:O3I_040575, nbr:O3I_001385, nbr:O3I_029395, nbr:O3I_032210, nbr:O3I_037745, nbr:O3I_002770, nbr:O3I_002830, nbr:O3I_002925, nbr:O3I_004110, nbr:O3I_006105, nbr:O3I_039970, nbr:O3I_003790, cbw:RR42_s3042, oac:Oscil6304_2325, mic:Mic7113_1996, lab:LA76x_3791